# Cyanoamino acid metabolism - Methylomonas sp. EFPC3
KEGG pathway meec00460
Organism: Methylomonas sp. EFPC3 (Prokaryotes > Bacteria > other Gammaproteobacteria > Methylomonas)
Derived from the reference map by orthology, which does not show that the pathway is active here.
Only part of this genome's gene assignments is listed here.
Class: Metabolism > Metabolism of other amino acids

## Reactions
  L-Asparagine => L-Aspartate. L-Asparagine + H2O <=> L-Aspartate + Ammonia (R00485, EC 3.5.1.1). Catalysed by L-asparaginase: PL263_14800.
